One subsystem of AGORA2 Enterococcus faecalis B1441, a genome-scale metabolic model of Enterococcus faecalis B1441, version 2.01: 155 reactions and 21 genes (part 2 of 2).

80. isotetradecanoyl-glycerol-3-phosphate O-acyltransferase, EC 2.3.1.15
   Glycerol 3-phosphate + H+ + fa1coa,Iso-C14:0 CoA Isotetradecanoyl-CoA → 1-isotetradecanoyl-sn-glycerol 3-phosphate (12-methyl-tridecanoyl, iso-C14) + CoA  (cytosol)
   Genes: S93_RS12145 and S93_RS19055
   MetaNetX MNXR28664

81. isotetradecanoyl-1-acylglycerol-3-phosphate O-acyltransferase, EC 2.3.1.51
   1-isotetradecanoyl-sn-glycerol 3-phosphate (12-methyl-tridecanoyl, iso-C14) + fa1coa,Iso-C14:0 CoA Isotetradecanoyl-CoA → CoA + H+ + 1,2-diisotetradecanoyl-sn-glycerol 3-phosphate (12-methyl-tridecanoyl, iso-C14)  (cytosol)
   Genes: S93_RS16725
   MetaNetX MNXR28673

82. isotetradecanoyl-phosphatidate cytidylyltransferase, EC 2.7.7.41
   CTP + H+ + 1,2-diisotetradecanoyl-sn-glycerol 3-phosphate (12-methyl-tridecanoyl, iso-C14) → CDP-1,2-diisotetradecanoylglycerol (12-methyl-tridecanoyl, iso-C14) + Diphosphate  (cytosol)
   Genes: S93_RS15970
   MetaNetX MNXR80503

83. isotetradecanoyl-CDPdiacylglycerolsn-glycerol-3-phosphate 3-phosphatidyltransferase, EC 2.7.8.5
   CDP-1,2-diisotetradecanoylglycerol (12-methyl-tridecanoyl, iso-C14) + Glycerol 3-phosphate → CMP + H+ + Phosphatidylglycerophosphate (12-methyltridecanoyl, iso-C14)  (cytosol)
   Genes: S93_RS19215
   MetaNetX MNXR28718

84. isopentadecanoyl-glycerol-3-phosphate O-acyltransferase, EC 2.3.1.15
   Glycerol 3-phosphate + H+ + fa3coa,Iso-C15:0 CoA Isopentadecanoyl-CoA → 1-isopentadecanoyl-sn-glycerol 3-phosphate (13-methyl-tetradecanoyl, iso-C15) + CoA  (cytosol)
   Genes: S93_RS19055 and S93_RS12145
   MetaNetX MNXR28665

85. isopentadecanoyl-1-acylglycerol-3-phosphate O-acyltransferase, EC 2.3.1.51
   1-isopentadecanoyl-sn-glycerol 3-phosphate (13-methyl-tetradecanoyl, iso-C15) + fa3coa,Iso-C15:0 CoA Isopentadecanoyl-CoA → CoA + H+ + 1,2-diisopentadecanoyl-sn-glycerol 3-phosphate (13-methyl-tetradecanoyl, iso-C15)  (cytosol)
   Genes: S93_RS16725
   MetaNetX MNXR28674

86. isopentadecanoyl-phosphatidate cytidylyltransferase, EC 2.7.7.41
   CTP + H+ + 1,2-diisopentadecanoyl-sn-glycerol 3-phosphate (13-methyl-tetradecanoyl, iso-C15) → CDP-1,2-diisopentadecanoylglycerol (13-methyl-tetradecanoyl, iso-C15) + Diphosphate  (cytosol)
   Genes: S93_RS15970
   MetaNetX MNXR80504

87. isopentadecanoyl-CDPdiacylglycerolsn-glycerol-3-phosphate 3-phosphatidyltransferase, EC 2.7.8.5
   CDP-1,2-diisopentadecanoylglycerol (13-methyl-tetradecanoyl, iso-C15) + Glycerol 3-phosphate → CMP + H+ + Phosphatidylglycerophosphate (13-methyltetradecanoyl, iso-C15)  (cytosol)
   Genes: S93_RS19215
   MetaNetX MNXR28719

88. isohexadecanoyl-glycerol-3-phosphate O-acyltransferase, EC 2.3.1.15
   Glycerol 3-phosphate + H+ + fa6coa,Iso-C16:0 CoA Isohexadecanoyl-CoA → 1-isohexadecanoyl-sn-glycerol 3-phosphate (14-methyl-pentadecanoyl, iso-C16) + CoA  (cytosol)
   Genes: S93_RS12145 and S93_RS19055
   MetaNetX MNXR28667

89. isohexadecanoyl-1-acylglycerol-3-phosphate O-acyltransferase, EC 2.3.1.51
   1-isohexadecanoyl-sn-glycerol 3-phosphate (14-methyl-pentadecanoyl, iso-C16) + fa6coa,Iso-C16:0 CoA Isohexadecanoyl-CoA → CoA + H+ + 1,2-diisohexadecanoyl-sn-glycerol 3-phosphate (14-methyl-pentadecanoyl, iso-C16)  (cytosol)
   Genes: S93_RS16725
   MetaNetX MNXR28676

90. isohexadecanoyl-phosphatidate cytidylyltransferase, EC 2.7.7.41
   CTP + H+ + 1,2-diisohexadecanoyl-sn-glycerol 3-phosphate (14-methyl-pentadecanoyl, iso-C16) → CDP-1,2-diisohexadecanoylglycerol (14-methyl-pentadecanoyl, iso-C16) + Diphosphate  (cytosol)
   Genes: S93_RS15970
   MetaNetX MNXR80506

91. isohexadecanoyl-CDPdiacylglycerolsn-glycerol-3-phosphate 3-phosphatidyltransferase, EC 2.7.8.5
   CDP-1,2-diisohexadecanoylglycerol (14-methyl-pentadecanoyl, iso-C16) + Glycerol 3-phosphate → CMP + H+ + Phosphatidylglycerophosphate (14-methylpentadecanoyl, iso-C16)  (cytosol)
   Genes: S93_RS19215
   MetaNetX MNXR28721

92. isoheptadecanoyl-glycerol-3-phosphate O-acyltransferase, EC 2.3.1.15
   Glycerol 3-phosphate + fa11coa, Iso-C17:0 CoA Isoheptadecanoyl-CoA → 1-isoheptadecanoyl-sn-glycerol 3-phosphate (15-methyl-hexadecanoyl, iso-C17) + CoA  (cytosol)
   Genes: S93_RS12145 and S93_RS19055
   MetaNetX MNXR28662

93. isoheptadecanoyl-1-acylglycerol-3-phosphate O-acyltransferase, EC 2.3.1.51
   1-isoheptadecanoyl-sn-glycerol 3-phosphate (15-methyl-hexadecanoyl, iso-C17) + fa11coa, Iso-C17:0 CoA Isoheptadecanoyl-CoA → CoA + 1,2-diisoheptadecanoyl-sn-glycerol 3-phosphate (15-methyl-hexadecanoyl, iso-C17)  (cytosol)
   Genes: S93_RS16725
   MetaNetX MNXR28672

94. isoheptadecanoyl-phosphatidate cytidylyltransferase, EC 2.7.7.41
   CTP + H+ + 1,2-diisoheptadecanoyl-sn-glycerol 3-phosphate (15-methyl-hexadecanoyl, iso-C17) → CDP-1,2-diisoheptadecanoylglycerol (15-methyl-hexadecanoyl, iso-C17) + Diphosphate  (cytosol)
   Genes: S93_RS15970
   MetaNetX MNXR80501

95. isoheptadecanoyl-CDPdiacylglycerolsn-glycerol-3-phosphate 3-phosphatidyltransferase, EC 2.7.8.5
   CDP-1,2-diisoheptadecanoylglycerol (15-methyl-hexadecanoyl, iso-C17) + Glycerol 3-phosphate → CMP + H+ + Phosphatidylglycerophosphate (15-methyl-hexadecanoyl, iso-C17)  (cytosol)
   Genes: S93_RS19215
   MetaNetX MNXR28716

96. isoheptadecanoyl-Phosphatidylglycerophosphate phosphohydrolase, EC 3.1.3.27
   H2O + Phosphatidylglycerophosphate (15-methyl-hexadecanoyl, iso-C17) → Phosphatidylglycerol (15-methyl-hexadecanoyl, iso-C17) + phosphate  (cytosol)
   MetaNetX MNXR28722

97. isoheptadecanoyl-CDPdiacylglycerol-serine O-phosphatidyltransferase, EC 2.7.8.8
   CDP-1,2-diisoheptadecanoylglycerol (15-methyl-hexadecanoyl, iso-C17) + L-serine → CMP + H+ + Phosphatidylserine (15-methyl-hexadecanoyl, iso-C17)  (cytosol)
   MetaNetX MNXR28683

98. isoheptadecanoyl-phosphatidylserine decarboxylase, EC 4.1.1.65
   H+ + Phosphatidylserine (15-methyl-hexadecanoyl, iso-C17) → CO2 + Phosphatidylethanolamine (15-methyl-hexadecanoyl, iso-C17)  (cytosol)
   MetaNetX MNXR28689

99. isoheptadecanoyl-phosphatidic acid phosphatase, EC 3.1.3.4
   H2O + 1,2-diisoheptadecanoyl-sn-glycerol 3-phosphate (15-methyl-hexadecanoyl, iso-C17) → 1,2-Diisoheptadecanoyl-sn-glycerol + phosphate  (cytosol)
   MetaNetX MNXR28695

100. isoheptadecanoyl-Diacylglycerol kinase, EC 2.7.1.107
   1,2-Diisoheptadecanoyl-sn-glycerol + ATP → ADP + H+ + 1,2-diisoheptadecanoyl-sn-glycerol 3-phosphate (15-methyl-hexadecanoyl, iso-C17)  (cytosol)
   Genes: S93_RS15565
   MetaNetX MNXR28710

101. glycerol-3-phosphate cytidylyltransferase, EC 2.7.7.39
   CTP + Glycerol 3-phosphate + H+ → CDPglycerol + Diphosphate  (cytosol)
   Genes: S93_RS09900
   MetaNetX MNXR99874

102. Glycerol-3-Phosphate Dehydrogenase (NAD), EC 1.1.1.94
   Glycerol 3-phosphate + NAD+ ⇌ Dihydroxyacetone phosphate + H+ + NADH  (cytosol)
   Genes: S93_RS12645
   MetaNetX MNXR2438

103. Alkaline Phosphatase, EC 3.1.3.1
   Dihydroxyacetone phosphate + H2O → glycerone + phosphate  (cytosol)
   Genes: S93_RS18395
   MetaNetX MNXR662

104. glycerol-3-phosphate dehydrogenase (NADP), EC 1.1.1.94
   Glycerol 3-phosphate + NADP+ → Dihydroxyacetone phosphate + H+ + NADPH  (cytosol)
   Genes: S93_RS12645
   Rhea 11099; KEGG R00844; MetaNetX MNXR99877

105. glycerol 3 phosphate oxidase, EC 1.1.3.21
   Glycerol 3-phosphate + O2 → Dihydroxyacetone phosphate + Hydrogen peroxide  (cytosol)
   Genes: S93_RS13490
   MetaNetX MNXR14674

106. Phosphatidylserine syntase (n-C18:0), EC 2.7.8.8
   CDP-1,2-dioctadecanoylglycerol + L-serine → CMP + H+ + phosphatidylserine (dioctadecanoyl, n-C18:0)  (cytosol)
   MetaNetX MNXR69817

107. Phosphatidylserine decarboxylase (n-C18:0), EC 4.1.1.65
   H+ + phosphatidylserine (dioctadecanoyl, n-C18:0) → CO2 + phosphatidylethanolamine (dioctadecanoyl, n-C18:0)  (cytosol)
   MetaNetX MNXR69806

108. diacylglycerol kinase (n-C12:0), EC 2.7.1.107
   1,2-Diacyl-sn-glycerol (didodecanoyl, n-C12:0) + ATP → ADP + H+ + 1,2-didodecanoyl-sn-glycerol 3-phosphate  (cytosol)
   Genes: S93_RS15565
   MetaNetX MNXR94179

109. diacylglycerol kinase (n-C14:0), EC 2.7.1.107
   1,2-Diacyl-sn-glycerol (ditetradecanoyl, n-C14:0) + ATP → ADP + H+ + 1,2-ditetradecanoyl-sn-glycerol 3-phosphate  (cytosol)
   Genes: S93_RS15565
   MetaNetX MNXR94180

110. diacylglycerol kinase (n-C14:1), EC 2.7.1.107
   1,2-Diacyl-sn-glycerol (ditetradec-7-enoyl, n-C14:1) + ATP → ADP + H+ + 1,2-ditetradec-7-enoyl-sn-glycerol 3-phosphate  (cytosol)
   Genes: S93_RS15565
   MetaNetX MNXR94181

111. diacylglycerol kinase (n-C16:0), EC 2.7.1.107
   1,2-Diacyl-sn-glycerol (dihexadecanoyl, n-C16:0) + ATP → ADP + H+ + 1,2-dihexadecanoyl-sn-glycerol 3-phosphate  (cytosol)
   Genes: S93_RS15565
   MetaNetX MNXR82117

112. diacylglycerol kinase (n-C16:1), EC 2.7.1.107
   1,2-Diacyl-sn-glycerol (dihexadec-9-enoyl, n-C16:1) + ATP → ADP + H+ + 1,2-dihexadec-9-enoyl-sn-glycerol 3-phosphate  (cytosol)
   Genes: S93_RS15565
   MetaNetX MNXR94182

113. diacylglycerol kinase (n-C18:1), EC 2.7.1.107
   1,2-Diacyl-sn-glycerol (dioctadec-11-enoyl, n-C18:1) + ATP → ADP + H+ + 1,2-dioctadec-11-enoyl-sn-glycerol 3-phosphate  (cytosol)
   Genes: S93_RS15565
   MetaNetX MNXR94184

114. Glycerophosphodiester Phosphodiesterase (Glycerophosphocholine), EC 3.1.4.2, 3.1.4.46
   sn-Glycero-3-phosphocholine + H2O → Choline + Glycerol 3-phosphate + H+  (cytosol)
   Genes: S93_RS07915 or S93_RS14645 or S93_RS13380
   Rhea 16064; KEGG R01030; MetaNetX MNXR100410

115. anteisopentadecanoyl-Diacylglycerol kinase, EC 2.7.1.107
   1,2-Dianteisopentadecanoyl-sn-glycerol + ATP → ADP + H+ + 1,2-dianteisopentadecanoyl-sn-glycerol 3-phosphate (12-methyl-tetradecanoyl, anteiso-C15)  (cytosol)
   Genes: S93_RS15565
   MetaNetX MNXR28714

116. isohexadecanoyl-Diacylglycerol kinase, EC 2.7.1.107
   1,2-Diisohexadecanoyl-sn-glycerol + ATP → ADP + H+ + 1,2-diisohexadecanoyl-sn-glycerol 3-phosphate (14-methyl-pentadecanoyl, iso-C16)  (cytosol)
   Genes: S93_RS15565
   MetaNetX MNXR28715

117. isopentadecanoyl-Diacylglycerol kinase, EC 2.7.1.107
   1,2-Diisopentadecanoyl-sn-glycerol + ATP → ADP + H+ + 1,2-diisopentadecanoyl-sn-glycerol 3-phosphate (13-methyl-tetradecanoyl, iso-C15)  (cytosol)
   Genes: S93_RS15565
   MetaNetX MNXR28713

118. isotetradecanoyl-Diacylglycerol kinase, EC 2.7.1.107
   1,2-Diisotetradecanoyl-sn-glycerol + ATP → ADP + H+ + 1,2-diisotetradecanoyl-sn-glycerol 3-phosphate (12-methyl-tridecanoyl, iso-C14)  (cytosol)
   Genes: S93_RS15565
   MetaNetX MNXR28712

119. Lysophospholipase L1 (2-acylglycerophosphoethanolamine, n-C12:0), EC 3.1.1.5
   1-Acyl-sn-glycero-3-phosphoethanolamine (n-C12:0) + H2O → laurate + sn-Glycero-3-phosphoethanolamine + H+  (cytosol)
   Genes: S93_RS04670
   MetaNetX MNXR94194

120. Glycerophosphodiester phosphodiesterase (Glycerophosphoethanolamine), EC 3.1.4.46
   sn-Glycero-3-phosphoethanolamine + H2O → Ethanolamine + Glycerol 3-phosphate + H+  (cytosol)
   Genes: S93_RS14645 or S93_RS07915 or S93_RS13380
   MetaNetX MNXR2803

121. Lysophospholipase L1 (2-acylglycerophosphoethanolamine, n-C14:0), EC 3.1.1.5
   1-Acyl-sn-glycero-3-phosphoethanolamine (n-C14:0) + H2O → sn-Glycero-3-phosphoethanolamine + H+ + tetradecanoate (n-C14:0)  (cytosol)
   Genes: S93_RS04670
   MetaNetX MNXR3277

122. Lysophospholipase L1 (2-acylglycerophosphoethanolamine, n-C14:1), EC 3.1.1.5
   1-Acyl-sn-glycero-3-phosphoethanolamine (n-C14:1) + H2O → sn-Glycero-3-phosphoethanolamine + H+ + tetradecenoate (n-C14:1)  (cytosol)
   Genes: S93_RS04670
   MetaNetX MNXR94195

123. Lysophospholipase L1 (2-acylglycerophosphoethanolamine, n-C16:0), EC 3.1.1.5
   1-Acyl-sn-glycero-3-phosphoethanolamine (n-C16:0) + H2O → sn-Glycero-3-phosphoethanolamine + H+ + Hexadecanoate (n-C16:0)  (cytosol)
   Genes: S93_RS04670
   MetaNetX MNXR3279

124. Lysophospholipase L1 (2-acylglycerophosphoethanolamine, n-C16:1), EC 3.1.1.5
   1-Acyl-sn-glycero-3-phosphoethanolamine (n-C16:1) + H2O → sn-Glycero-3-phosphoethanolamine + H+ + Hexadecenoate (n-C16:1)  (cytosol)
   Genes: S93_RS04670
   MetaNetX MNXR94196

125. Lysophospholipase L1 (2-acylglycerophosphoethanolamine, n-C18:0), EC 3.1.1.5
   1-Acyl-sn-glycero-3-phosphoethanolamine (n-C18:0) + H2O → sn-Glycero-3-phosphoethanolamine + H+ + octadecanoate (n-C18:0)  (cytosol)
   Genes: S93_RS04670
   MetaNetX MNXR80382

126. Lysophospholipase L1 (2-acylglycerophosphoethanolamine, n-C18:1), EC 3.1.1.5
   1-Acyl-sn-glycero-3-phosphoethanolamine (n-C18:1) + H2O → sn-Glycero-3-phosphoethanolamine + H+ + octadecenoate (n-C18:1)  (cytosol)
   Genes: S93_RS04670
   MetaNetX MNXR80383

127. Lysophospholipase L1 (2-acylglycerophosphoglycerol, n-C12:0), EC 3.1.1.5
   1-Acyl-sn-glycero-3-phosphoglycerol (n-C12:0) + H2O → laurate + Glycerophosphoglycerol + H+  (cytosol)
   Genes: S93_RS04670
   MetaNetX MNXR94197

128. Glycerophosphodiester phosphodiesterase (Glycerophosphoglycerol), EC 3.1.4.46
   Glycerophosphoglycerol + H2O → Glycerol 3-phosphate + Glycerol + H+  (cytosol)
   Genes: S93_RS13380 or S93_RS07915 or S93_RS14645
   MetaNetX MNXR69183

129. Lysophospholipase L1 (2-acylglycerophosphoglycerol, n-C14:0), EC 3.1.1.5
   1-Acyl-sn-glycero-3-phosphoglycerol (n-C14:0) + H2O → Glycerophosphoglycerol + H+ + tetradecanoate (n-C14:0)  (cytosol)
   Genes: S93_RS04670
   MetaNetX MNXR94198

130. Lysophospholipase L1 (2-acylglycerophosphoglycerol, n-C14:1), EC 3.1.1.5
   1-Acyl-sn-glycero-3-phosphoglycerol (n-C14:1) + H2O → Glycerophosphoglycerol + H+ + tetradecenoate (n-C14:1)  (cytosol)
   Genes: S93_RS04670
   MetaNetX MNXR94199

131. Lysophospholipase L1 (2-acylglycerophosphoglycerol, n-C16:0), EC 3.1.1.5
   1-Acyl-sn-glycero-3-phosphoglycerol (n-C16:0) + H2O → Glycerophosphoglycerol + H+ + Hexadecanoate (n-C16:0)  (cytosol)
   Genes: S93_RS04670
   MetaNetX MNXR94200

132. Lysophospholipase L1 (2-acylglycerophosphoglycerol, n-C16:1), EC 3.1.1.5
   1-Acyl-sn-glycero-3-phosphoglycerol (n-C16:1) + H2O → Glycerophosphoglycerol + H+ + Hexadecenoate (n-C16:1)  (cytosol)
   Genes: S93_RS04670
   MetaNetX MNXR94201

133. Lysophospholipase L1 (2-acylglycerophosphoglycerol, n-C18:0), EC 3.1.1.5
   1-Acyl-sn-glycero-3-phosphoglycerol (n-C18:0) + H2O → Glycerophosphoglycerol + H+ + octadecanoate (n-C18:0)  (cytosol)
   Genes: S93_RS04670
   MetaNetX MNXR94202

134. Lysophospholipase L1 (2-acylglycerophosphoglycerol, n-C18:1), EC 3.1.1.5
   1-Acyl-sn-glycero-3-phosphoglycerol (n-C18:1) + H2O → Glycerophosphoglycerol + H+ + octadecenoate (n-C18:1)  (cytosol)
   Genes: S93_RS04670
   MetaNetX MNXR69346

135. Lysophospholipase L2 (2-acylglycerophosphotidate, n-C12:0), EC 3.1.1.5
   2-dodecanoyl-sn-glycerol 3-phosphate + H2O → laurate + Glycerol 3-phosphate + 2 H+  (cytosol)
   Genes: S93_RS04670
   MetaNetX MNXR69347

136. Lysophospholipase L2 (2-acylglycerophosphotidate, n-C14:0), EC 3.1.1.5
   2-tetradecanoyl-sn-glycerol 3-phosphate + H2O → Glycerol 3-phosphate + 2 H+ + tetradecanoate (n-C14:0)  (cytosol)
   Genes: S93_RS04670
   MetaNetX MNXR69348

137. Lysophospholipase L2 (2-acylglycerophosphotidate, n-C14:1), EC 3.1.1.5
   2-tetradec-7-enoyl-sn-glycerol 3-phosphate + H2O → Glycerol 3-phosphate + 2 H+ + tetradecenoate (n-C14:1)  (cytosol)
   Genes: S93_RS04670
   MetaNetX MNXR69349

138. Lysophospholipase L2 (2-acylglycerophosphotidate, n-C16:0), EC 3.1.1.5
   2-hexadecanoyl-sn-glycerol 3-phosphate + H2O → Glycerol 3-phosphate + 2 H+ + Hexadecanoate (n-C16:0)  (cytosol)
   Genes: S93_RS04670
   MetaNetX MNXR83224

139. Lysophospholipase L2 (2-acylglycerophosphotidate, n-C16:1), EC 3.1.1.5
   2-hexadec-9-enoyl-sn-glycerol 3-phosphate + H2O → Glycerol 3-phosphate + 2 H+ + Hexadecenoate (n-C16:1)  (cytosol)
   Genes: S93_RS04670
   MetaNetX MNXR80385

140. Lysophospholipase L2 (2-acylglycerophosphotidate, n-C18:0), EC 3.1.1.5
   2-octadecanoyl-sn-glycerol 3-phosphate + H2O → Glycerol 3-phosphate + 2 H+ + octadecanoate (n-C18:0)  (cytosol)
   Genes: S93_RS04670
   MetaNetX MNXR83225

141. Lysophospholipase L2 (2-acylglycerophosphotidate, n-C18:1), EC 3.1.1.5
   2-octadec-11-enoyl-sn-glycerol 3-phosphate + H2O → Glycerol 3-phosphate + 2 H+ + octadecenoate (n-C18:1)  (cytosol)
   Genes: S93_RS04670
   MetaNetX MNXR69352

142. Lysophospholipase L2 (2-acylglycerophosphoethanolamine, n-C12:0), EC 3.1.1.5
   2-Acyl-sn-glycero-3-phosphoethanolamine (n-C12:0) + H2O → laurate + sn-Glycero-3-phosphoethanolamine + H+  (cytosol)
   Genes: S93_RS04670
   MetaNetX MNXR94217

143. Lysophospholipase L2 (2-acylglycerophosphoethanolamine, n-C14:0), EC 3.1.1.5
   2-Acyl-sn-glycero-3-phosphoethanolamine (n-C14:0) + H2O → sn-Glycero-3-phosphoethanolamine + H+ + tetradecanoate (n-C14:0)  (cytosol)
   Genes: S93_RS04670
   MetaNetX MNXR3312

144. Lysophospholipase L2 (2-acylglycerophosphoethanolamine, n-C14:1), EC 3.1.1.5
   2-Acyl-sn-glycero-3-phosphoethanolamine (n-C14:1) + H2O → sn-Glycero-3-phosphoethanolamine + H+ + tetradecenoate (n-C14:1)  (cytosol)
   Genes: S93_RS04670
   MetaNetX MNXR94218

145. Lysophospholipase L2 (2-acylglycerophosphoethanolamine, n-C16:0), EC 3.1.1.5
   2-Acyl-sn-glycero-3-phosphoethanolamine (n-C16:0) + H2O → sn-Glycero-3-phosphoethanolamine + H+ + Hexadecanoate (n-C16:0)  (cytosol)
   Genes: S93_RS04670
   MetaNetX MNXR69370

146. Lysophospholipase L2 (2-acylglycerophosphoethanolamine, n-C16:1), EC 3.1.1.5
   2-Acyl-sn-glycero-3-phosphoethanolamine (n-C16:1) + H2O → sn-Glycero-3-phosphoethanolamine + H+ + Hexadecenoate (n-C16:1)  (cytosol)
   Genes: S93_RS04670
   MetaNetX MNXR94219

147. Lysophospholipase L2 (2-acylglycerophosphoethanolamine, n-C18:0), EC 3.1.1.5
   2-Acyl-sn-glycero-3-phosphoethanolamine (n-C18:0) + H2O → sn-Glycero-3-phosphoethanolamine + H+ + octadecanoate (n-C18:0)  (cytosol)
   Genes: S93_RS04670
   MetaNetX MNXR69371

148. Lysophospholipase L2 (2-acylglycerophosphoethanolamine, n-C18:1), EC 3.1.1.5
   2-Acyl-sn-glycero-3-phosphoethanolamine (n-C18:1) + H2O → sn-Glycero-3-phosphoethanolamine + H+ + octadecenoate (n-C18:1)  (cytosol)
   Genes: S93_RS04670
   MetaNetX MNXR94220

149. Lysophospholipase L2 (2-acylglycerophosphoglycerol, n-C12:0), EC 3.1.1.5
   2-Acyl-sn-glycero-3-phosphoglycerol (n-C12:0) + H2O → laurate + Glycerophosphoglycerol + H+  (cytosol)
   Genes: S93_RS04670
   MetaNetX MNXR94221

150. Lysophospholipase L2 (2-acylglycerophosphoglycerol, n-C14:0), EC 3.1.1.5
   2-Acyl-sn-glycero-3-phosphoglycerol (n-C14:0) + H2O → Glycerophosphoglycerol + H+ + tetradecanoate (n-C14:0)  (cytosol)
   Genes: S93_RS04670
   MetaNetX MNXR94222

151. Lysophospholipase L2 (2-acylglycerophosphoglycerol, n-C14:1), EC 3.1.1.5
   2-Acyl-sn-glycero-3-phosphoglycerol (n-C14:1) + H2O → Glycerophosphoglycerol + H+ + tetradecenoate (n-C14:1)  (cytosol)
   Genes: S93_RS04670
   MetaNetX MNXR94223

152. Lysophospholipase L2 (2-acylglycerophosphoglycerol, n-C16:0), EC 3.1.1.5
   2-Acyl-sn-glycero-3-phosphoglycerol (n-C16:0) + H2O → Glycerophosphoglycerol + H+ + Hexadecanoate (n-C16:0)  (cytosol)
   Genes: S93_RS04670
   MetaNetX MNXR94224

153. Lysophospholipase L2 (2-acylglycerophosphoglycerol, n-C16:1), EC 3.1.1.5
   2-Acyl-sn-glycero-3-phosphoglycerol (n-C16:1) + H2O → Glycerophosphoglycerol + H+ + Hexadecenoate (n-C16:1)  (cytosol)
   Genes: S93_RS04670
   MetaNetX MNXR94225

154. Lysophospholipase L2 (2-acylglycerophosphoglycerol, n-C18:0), EC 3.1.1.5
   2-Acyl-sn-glycero-3-phosphoglycerol (n-C18:0) + H2O → Glycerophosphoglycerol + H+ + octadecanoate (n-C18:0)  (cytosol)
   Genes: S93_RS04670
   MetaNetX MNXR94226

155. Lysophospholipase L2 (2-acylglycerophosphoglycerol, n-C18:1), EC 3.1.1.5
   2-Acyl-sn-glycero-3-phosphoglycerol (n-C18:1) + H2O → Glycerophosphoglycerol + H+ + octadecenoate (n-C18:1)  (cytosol)
   Genes: S93_RS04670
   MetaNetX MNXR94227

Subsystem: Glycerophospholipid metabolism